Bile acid recycling in Homo sapiens
Subsystem of blankName (saracardoso/Metabolic_Models), a genome-scale metabolic model of Homo sapiens. It holds 33 reactions and 16 genes.

reaction | equation | compartment | EC | gene rule | PMID
MAR01847 | H2O + sulfoglycolithocholate → glycolithocholate + H+ + sulfate | cytosol | 3.1.6.2 | STS | 1606923, 10049998 Closed in the default model.
MAR01848 | AMP + choloyl-CoA + PPi ⇌ ATP + cholate + CoA | endoplasmic reticulum | 6.2.1.7 | SLC27A5 or SLC27A2 | 10749848, 10884298, 438652
MAR01875 | cholate [extracellular] + GSH [cytosol] + HCO3- [cytosol] ⇌ cholate [cytosol] + GSH [extracellular] + HCO3- [extracellular] | several | - | SLC7A9 or SLCO1A2 or SLCO1B3 | 11076394, 11076396, 14579113
MAR01885 | glycocholate [extracellular] + HCO3- [cytosol] + S-glutathionyl-ethacrynic acid [cytosol] ⇌ glycocholate [cytosol] + HCO3- [extracellular] + S-glutathionyl-ethacrynic acid [extracellular] | several | - | SLC7A9 or SLCO1A2 or SLCO1B3 | 11076394, 11076396, 14579113
MAR01868 | ATP [cytosol] + glycocholate [cytosol] + H2O [cytosol] → ADP [cytosol] + glycocholate [extracellular] + H+ [cytosol] + Pi [cytosol] | several | - | ABCB11 or ABCC3 or ABCC4 or SLC51A or SLC51B or ABCC11 | 12663868, 17404808, 11076396 Closed in the default model.
MAR01862 | glycocholate [extracellular] + Na+ [extracellular] → glycocholate [cytosol] + Na+ [cytosol] | several | - | SLC10A1 or SLC10A2 | 15297262 Closed in the default model.
MAR01863 | glycocholate [extracellular] + 2 Na+ [extracellular] → glycocholate [cytosol] + 2 Na+ [cytosol] | several | - | SLC10A1 or SLC10A2 | 11076396, 11819755, 17404808, 6384004 Closed in the default model.
MAR01876 | glycocholate [extracellular] + GSH [cytosol] + HCO3- [cytosol] → glycocholate [cytosol] + GSH [extracellular] + HCO3- [extracellular] | several | - | SLC7A9 or SLCO1A2 or SLCO1B3 | 11076394, 11076396, 14579113 Closed in the default model.
MAR01887 | chenodiol [extracellular] + HCO3- [cytosol] + S-glutathionyl-2-4-dinitrobenzene [cytosol] ⇌ chenodiol [cytosol] + HCO3- [extracellular] + S-glutathionyl-2-4-dinitrobenzene [extracellular] | several | - | SLC7A9 or SLCO1A2 or SLCO1B3 | 11076394, 11076396, 14579113
MAR01853 | ATP [cytosol] + chenodiol [cytosol] + H2O [cytosol] → ADP [cytosol] + chenodiol [extracellular] + H+ [cytosol] + Pi [cytosol] | several | - | ABCC2 or ABCC1 | 14716480, 15209530, 15297262 Closed in the default model.
MAR01864 | chenodiol [extracellular] + 2 Na+ [extracellular] → chenodiol [cytosol] + 2 Na+ [cytosol] | several | - | SLC10A1 or SLC10A2 | 11076396, 11819755, 17404808, 6384004 Closed in the default model.
MAR01886 | chenodiol [extracellular] + glutathionyl-leukotriene C4 [cytosol] + HCO3- [cytosol] → chenodiol [cytosol] + glutathionyl-leukotriene C4 [extracellular] + HCO3- [extracellular] | several | - | SLC7A9 or SLCO1A2 or SLCO1B3 | 11076394, 11076396, 14579113 Closed in the default model.
MAR01888 | chenodiol [extracellular] + HCO3- [cytosol] + S-glutathionyl-ethacrynic acid [cytosol] → chenodiol [cytosol] + HCO3- [extracellular] + S-glutathionyl-ethacrynic acid [extracellular] | several | - | SLC7A9 or SLCO1A2 or SLCO1B3 | 11076394, 11076396, 14579113 Closed in the default model.
MAR01883 | glutathionyl-leukotriene C4 [cytosol] + glycocholate [extracellular] + HCO3- [cytosol] → glutathionyl-leukotriene C4 [extracellular] + glycocholate [cytosol] + HCO3- [extracellular] | several | - | SLC7A9 or SLCO1A2 or SLCO1B3 | 11076394, 11076396, 14579113 Closed in the default model.
MAR01884 | glycocholate [extracellular] + HCO3- [cytosol] + S-glutathionyl-2-4-dinitrobenzene [cytosol] → glycocholate [cytosol] + HCO3- [extracellular] + S-glutathionyl-2-4-dinitrobenzene [extracellular] | several | - | SLC7A9 or SLCO1A2 or SLCO1B3 | 11076394, 11076396, 14579113 Closed in the default model.
MAR01880 | cholate [extracellular] + glutathionyl-leukotriene C4 [cytosol] + HCO3- [cytosol] → cholate [cytosol] + glutathionyl-leukotriene C4 [extracellular] + HCO3- [extracellular] | several | - | SLC7A9 or SLCO1A2 or SLCO1B3 | 11076394, 11076396, 14579113 Closed in the default model.
MAR01881 | cholate [extracellular] + HCO3- [cytosol] + S-glutathionyl-2-4-dinitrobenzene [cytosol] → cholate [cytosol] + HCO3- [extracellular] + S-glutathionyl-2-4-dinitrobenzene [extracellular] | several | - | SLC7A9 or SLCO1A2 or SLCO1B3 | 11076394, 11076396, 14579113 Closed in the default model.
MAR01882 | cholate [extracellular] + HCO3- [cytosol] + S-glutathionyl-ethacrynic acid [cytosol] → cholate [cytosol] + HCO3- [extracellular] + S-glutathionyl-ethacrynic acid [extracellular] | several | - | SLC7A9 or SLCO1A2 or SLCO1B3 | 11076394, 11076396, 14579113 Closed in the default model.
MAR01896 | ATP [cytosol] + bilirubin-bisglucuronoside [cytosol] + H2O [cytosol] → ADP [cytosol] + bilirubin-bisglucuronoside [extracellular] + H+ [cytosol] + Pi [cytosol] | several | - | ABCC2 or ABCC1 or ABCC3 | 16983557, 16847695 Closed in the default model.
MAR01865 | 2 Na+ [extracellular] + taurocholate [extracellular] → 2 Na+ [cytosol] + taurocholate [cytosol] | several | - | SLC10A1 or SLC10A2 | 11076396, 11819755, 17404808, 6384004 Closed in the default model.
MAR01870 | ATP [cytosol] + H2O [cytosol] + taurocholate [cytosol] → ADP [cytosol] + H+ [cytosol] + Pi [cytosol] + taurocholate [extracellular] | several | - | ABCB11 or ABCC3 or ABCC4 or SLC51A or SLC51B or ABCC11 | 12663868, 17404808, 11076396 Closed in the default model.
MAR01877 | GSH [cytosol] + HCO3- [cytosol] + taurocholate [extracellular] → GSH [extracellular] + HCO3- [extracellular] + taurocholate [cytosol] | several | - | SLC7A9 or SLCO1A2 or SLCO1B3 | 11076394, 11076396, 14579113 Closed in the default model.
MAR01889 | glutathionyl-leukotriene C4 [cytosol] + HCO3- [cytosol] + taurocholate [extracellular] → glutathionyl-leukotriene C4 [extracellular] + HCO3- [extracellular] + taurocholate [cytosol] | several | - | SLC7A9 or SLCO1A2 or SLCO1B3 | 11076394, 11076396, 14579113 Closed in the default model.
MAR01890 | HCO3- [cytosol] + S-glutathionyl-2-4-dinitrobenzene [cytosol] + taurocholate [extracellular] → HCO3- [extracellular] + S-glutathionyl-2-4-dinitrobenzene [extracellular] + taurocholate [cytosol] | several | - | SLC7A9 or SLCO1A2 or SLCO1B3 | 11076394, 11076396, 14579113 Closed in the default model.
MAR01891 | HCO3- [cytosol] + S-glutathionyl-ethacrynic acid [cytosol] + taurocholate [extracellular] → HCO3- [extracellular] + S-glutathionyl-ethacrynic acid [extracellular] + taurocholate [cytosol] | several | - | SLC7A9 or SLCO1A2 or SLCO1B3 | 11076394, 11076396, 14579113 Closed in the default model.
MAR01866 | 2 Na+ [extracellular] + taurochenodeoxycholate [extracellular] → 2 Na+ [cytosol] + taurochenodeoxycholate [cytosol] | several | - | SLC10A1 or SLC10A2 | 11076396, 11819755, 17404808, 6384004 Closed in the default model.
MAR01872 | ATP [cytosol] + H2O [cytosol] + taurochenodeoxycholate [cytosol] → ADP [cytosol] + H+ [cytosol] + Pi [cytosol] + taurochenodeoxycholate [extracellular] | several | - | ABCB11 or ABCC1 or ABCC3 or ABCC4 or SLC51A or SLC51B | 12663868, 17404808, 11076396 Closed in the default model.
MAR01879 | GSH [cytosol] + HCO3- [cytosol] + taurochenodeoxycholate [extracellular] → GSH [extracellular] + HCO3- [extracellular] + taurochenodeoxycholate [cytosol] | several | - | SLC7A9 or SLCO1A2 or SLCO1B3 | 11076394, 11076396, 14579113 Closed in the default model.
MAR01892 | glutathionyl-leukotriene C4 [cytosol] + HCO3- [cytosol] + taurochenodeoxycholate [extracellular] → glutathionyl-leukotriene C4 [extracellular] + HCO3- [extracellular] + taurochenodeoxycholate [cytosol] | several | - | SLC7A9 or SLCO1A2 or SLCO1B3 | 11076394, 11076396, 14579113 Closed in the default model.
MAR01893 | HCO3- [cytosol] + S-glutathionyl-2-4-dinitrobenzene [cytosol] + taurochenodeoxycholate [extracellular] → HCO3- [extracellular] + S-glutathionyl-2-4-dinitrobenzene [extracellular] + taurochenodeoxycholate [cytosol] | several | - | SLC7A9 or SLCO1A2 or SLCO1B3 | 11076394, 11076396, 14579113 Closed in the default model.
MAR01894 | HCO3- [cytosol] + S-glutathionyl-ethacrynic acid [cytosol] + taurochenodeoxycholate [extracellular] → HCO3- [extracellular] + S-glutathionyl-ethacrynic acid [extracellular] + taurochenodeoxycholate [cytosol] | several | - | SLC7A9 or SLCO1A2 or SLCO1B3 | 11076394, 11076396, 14579113 Closed in the default model.
MAR01867 | glycochenodeoxycholate [extracellular] + 2 Na+ [extracellular] → glycochenodeoxycholate [cytosol] + 2 Na+ [cytosol] | several | - | SLC10A1 or SLC10A2 | 11076396, 11819755, 17404808, 6384004 Closed in the default model.
MAR01874 | ATP [cytosol] + glycochenodeoxycholate [cytosol] + H2O [cytosol] → ADP [cytosol] + glycochenodeoxycholate [extracellular] + H+ [cytosol] + Pi [cytosol] | several | - | ABCB11 or ABCC3 or ABCC4 or SLC51A or SLC51B | 12663868, 17404808, 11076396 Closed in the default model.

Genes: STS, SLC27A5, SLC27A2, ABCC2, ABCC1, SLC10A1, SLC10A2, ABCB11, ABCC3, ABCC4, SLC51A, SLC51B, ABCC11, SLC7A9, SLCO1A2, SLCO1B3